One subsystem of AGORA2 Lactobacillus gasseri 202 4, a genome-scale metabolic model of Lactobacillus gasseri 202 4, version 2.01: 21 reactions and 3 genes.
Reactions are grouped by the subsystem they have in other AGORA2 strains.

1. Hydroxybenzoate octaprenyltransferase, EC 2.5.1.39
   4-hydroxybenzoate + all-trans-Octaprenyl diphosphate → 3-Octaprenyl-4-hydroxybenzoate + Diphosphate  (cytoplasm)

2. Octaprenyl-hydroxybenzoate decarboxylase, EC 4.1.1.-
   3-Octaprenyl-4-hydroxybenzoate + H+ → 2-Octaprenylphenol + CO2  (cytoplasm)

3. 2-Octaprenylphenol hydroxylase (anaerobic)
   2-Octaprenylphenol + 2 ATP + 3 H2O + NAD+ → 2-Octaprenyl-6-hydroxyphenol + 2 ADP + 3 H+ + NADH + 2 phosphate  (cytoplasm)

4. 2-octaprenyl-6-hydroxyphenol methylase, EC 2.1.1.222, 2.1.1.64
   2-Octaprenyl-6-hydroxyphenol + S-Adenosyl-L-methionine → 2-Octaprenyl-6-methoxyphenol + S-Adenosyl-L-homocysteine + H+  (cytoplasm)

5. 2-octaprenyl-6-methoxyphenol hydroxylase (anaerobic), EC 1.14.13.-
   2-Octaprenyl-6-methoxyphenol + 2 ATP + 3 H2O + NAD+ → 2-Octaprenyl-6-methoxy-1,4-benzoquinol + 2 ADP + 3 H+ + NADH + 2 phosphate  (cytoplasm)

6. 2-Octaprenyl-6-methoxy-benzoquinol methylase, EC 2.1.1.201
   2-Octaprenyl-6-methoxy-1,4-benzoquinol + S-Adenosyl-L-methionine → 2-Octaprenyl-3-methyl-6-methoxy- 1,4-benzoquinol + S-Adenosyl-L-homocysteine + H+  (cytoplasm)

7. 2-Octaprenyl-3-methyl-6-methoxy-1,4-benzoquinol hydroxylase (anaerobic), EC 1.14.13.-
   2-Octaprenyl-3-methyl-6-methoxy- 1,4-benzoquinol + 2 ATP + 3 H2O + NAD+ → 2-Octaprenyl-3-methyl-5-hydroxy-6-methoxy-1,4-benzoquinol + 2 ADP + 3 H+ + NADH + 2 phosphate  (cytoplasm)

8. 3-Dimethylubiquinonol 3-methyltransferase, EC 2.1.1.64
   2-Octaprenyl-3-methyl-5-hydroxy-6-methoxy-1,4-benzoquinol + S-Adenosyl-L-methionine → S-Adenosyl-L-homocysteine + H+ + Ubiquinol-8  (cytoplasm)

9. S-adenosylmethione:2-demthylmenaquinone methyltransferase (menaquinone 7), reversed, EC 2.1.1.163
   S-Adenosyl-L-homocysteine + H+ + Menaquinone 7 → 2-Demethylmenaquinone 7 + S-Adenosyl-L-methionine  (cytoplasm)

10. 1,4-dihydroxy-2-naphthoate polyprenyltransferase, EC 2.5.1.74
   2-Demethylmenaquinone 7 + CO2 + NADH + Diphosphate → 1,4-Dihydroxy-2-naphthoate + all-trans-Heptaprenyl diphosphate + NAD+  (cytoplasm)

11. 1,4-dihydroxy-2-naphthoate octaprenyltransferase (EC 2.5.1.74)
   1,4-Dihydroxy-2-naphthoate + Phytyl diphosphate ⇌ CO2 + Demethylphylloquinone + H+ + Diphosphate  (cytoplasm)
   Genes: WP_003650620.1

12. 1,4-dihydroxy-2-naphthoate octaprenyltransferase
   1,4-Dihydroxy-2-naphthoate + all-trans-Octaprenyl diphosphate → 2-Demethylmenaquinone 8 + CO2 + H+ + Diphosphate  (cytoplasm)
   Genes: 630527.3.278.peg

13. S-adenosylmethione:2-demthylmenaquinone methyltransferase (menaquinone 8)
   2-Demethylmenaquinone 8 + S-Adenosyl-L-methionine ⇌ S-Adenosyl-L-homocysteine + H+ + Menaquinone 8  (cytoplasm)
   Genes: 630527.3.3.peg

14. 1,4-dihydroxy-2-naphthoate octaprenyltransferase, EC 2.5.1.74
   1,4-Dihydroxy-2-naphthoate + H+ + all-trans-Octaprenyl diphosphate → 2-Demethylmenaquinol 8 + CO2 + Diphosphate  (cytoplasm)
   Genes: WP_003650620.1

15. S-adenosylmethione:2-demthylmenaquinole methyltransferase (menaquinone 8), EC 2.1.1.163
   2-Demethylmenaquinol 8 + S-Adenosyl-L-methionine → S-Adenosyl-L-homocysteine + H+ + Menaquinol 8  (cytoplasm)

16. 2 succinyl 6 hydroxy 2 4 cyclohexadiene 1 carboxylate synthase, EC 4.2.99.20, 2.2.1.9
   2-Oxoglutarate + H+ + Isochorismate ⇌ 2-Succinyl-6-hydroxy-2,4-cyclohexadiene-1-carboxylate + CO2 + Pyruvate  (cytoplasm)

17. O-succinylbenzoate-CoA synthase, EC 4.2.1.-
   2-Succinyl-6-hydroxy-2,4-cyclohexadiene-1-carboxylate → H2O + o-Succinylbenzoate  (cytoplasm)

18. o-succinylbenzoate-CoA ligase, EC 6.2.1.26
   ATP + CoA + o-Succinylbenzoate → AMP + Diphosphate + O-Succinylbenzoyl-CoA  (cytoplasm)

19. naphthoate synthase, EC 4.1.3.36
   O-Succinylbenzoyl-CoA → CoA + 1,4-Dihydroxy-2-naphthoate  (cytoplasm)

20. 4-hydroxybenzoate:pyruvate ligase, reversible
   4-hydroxybenzoate + Pyruvate ⇌ chorismate  (cytoplasm)

21. isochorismate synthase, EC 5.4.99.6
   chorismate ⇌ Isochorismate  (cytoplasm)

Genes: 630527.3.3.peg, WP_003650620.1, 630527.3.278.peg

Subsystem: Ubiquinone and other terpenoid-quinone biosynthesis